One subsystem of blankName (saracardoso/Metabolic_Models), a genome-scale metabolic model of Homo sapiens: 33 reactions and 47 genes.

- acetaldehyde + H2O + NAD+ => acetate + 2 H+ + NADH in the cytosol. MAR01568 (EC 1.2.1.4, 1.2.1.5), encoded by ALDH3B1 or ALDH3A1 or ALDH3B2 or ALDH1A3. PMID 11790142, 2060039, 2549038, 4387261, 8155713, 8328987. Closed in the default model.
- malate + NAD+ => CO2 + NADH + pyruvate in the mitochondria. MAR04087 (EC 1.1.1.38, 1.1.1.39), encoded by ME2 or ME3. PMID 15989682, 16171388, 4407365, 4778267, 7757881, 8106447.
- ATP + HCO3- + pyruvate => ADP + H+ + OAA + Pi in the mitochondria. MAR04143 (EC 6.4.1.1), encoded by PC. PMID 12437512, 7918683. Closed in the default model.
- GTP + OAA => CO2 + GDP + PEP in the mitochondria. MAR04103 (EC 4.1.1.32), encoded by PCK2. PMID 11851336, 14505680, 728402, 8325643, 8645161.
- H+ + NADH + pyruvate <=> L-lactate + NAD+ in the mitochondria. MAR04280 (EC 1.1.1.27), encoded by LDHB or LDHA or UEVLD or LDHC or LDHAL6A or LDHAL6B. PMID 12042361, 17045662, 7449128, 9927705, 18253497.
- malate + NADP+ => CO2 + NADPH + pyruvate in the cytosol. MAR04089 (EC 1.1.1.38, 1.1.1.40), encoded by RWDD2A or ME1. PMID 15989682, 16171388, 1935931, 4407365, 4778267, 7757881, 8106447.
- D-lactate + NAD+ <=> H+ + NADH + pyruvate in the cytosol. MAR08512 (EC 1.1.2.4), encoded by LDHD.
- malate + NADP+ => CO2 + NADPH + pyruvate in the mitochondria. MAR04091 (EC 1.1.1.38, 1.1.1.40), encoded by ME2 or ME3. PMID 15989682, 16171388, 1935931, 4407365, 4778267, 7757881, 8106447.
- acetyl-CoA + H2O => acetate + CoA + H+ in the cytosol. MAR04093 (EC 3.1.2.1), encoded by ACOT12. PMID 11322891, 12545200, 16951743, 34392, 6151837, 7696329. Closed in the default model.
- acetyl-CoA + H2O => acetate + CoA + H+ in the mitochondria. MAR04095 (EC 3.1.2.1), encoded by ACOT12. PMID 11322891, 12545200, 16951743, 34392, 6151837, 7696329. Closed in the default model.
- GTP + OAA => CO2 + GDP + PEP in the cytosol. MAR04101 (EC 4.1.1.32), encoded by PCK1. PMID 11851336, 14505680, 728402, 8325643, 8645161. Closed in the default model.
- CDP + H+ + PEP => CTP + pyruvate in the cytosol. MAR04193 (EC 2.7.1.40), encoded by PKM or PKLR. PMID 1009117, 7154942. Closed in the default model.
- acetone + H+ + NADPH + O2 => H2O + hydroxyacetone + NADP+ in the cytosol. MAR08498, encoded by CYP2E1. Closed in the default model.
- H+ + hydroxyacetone + NADPH + O2 => 2 H2O + methylglyoxal + NADP+ in the cytosol. MAR08499, encoded by CYP2E1. Closed in the default model.
- GSH + methylglyoxal => (R)-S-lactoylglutathione in the cytosol. MAR03853 (EC 4.4.1.5), encoded by GLO1 or GLOD4.
- (R)-S-lactoylglutathione + H2O => D-lactate + GSH + H+ in the cytosol. MAR03857 (EC 3.1.2.6), encoded by HAGH or HAGHL.
- D-lactate [cytosol] + 2 ferricytochrome C [mitochondria] => 2 ferrocytochrome C [mitochondria] + 2 H+ [cytosol] + pyruvate [cytosol]. MAR03859 (EC 1.1.2.4), encoded by LDHD or CYB5D1. Closed in the default model.
- (R)-S-lactoylglutathione + H+ + NADH <=> D-lactaldehyde + GSH + NAD+ in the cytosol. MAR08502 (EC 1.1.1.1), encoded by ADHFE1 or ADH6 or ADH1A or ADH7 or ADH1B or ADH5 or ADH4 or ADH1C.
- D-lactaldehyde + H2O + NAD+ => D-lactate + 2 H+ + NADH in the cytosol. MAR08504 (EC 1.2.1.3), encoded by ALDH3A2 or ALDH2 or ALDH1B1 or ALDH9A1 or ALDH7A1. Closed in the default model.
- D-lactaldehyde + H+ + NADPH => NADP+ + propane-1,2-diol in the cytosol. MAR08509 (EC 1.1.1.21, 1.1.1.2), encoded by AKR7A2 or AKR1B1 or AKR1A1.
- NAD+ + propane-1,2-diol => D-lactaldehyde + H+ + NADH in the cytosol. MAR08507, encoded by ADHFE1 or ADH6 or PTGR3 or ADH1A or ADH7 or ADH1B or ADH5 or ADH4 or ADH1C. Closed in the default model.
- NAD+ + propane-1,2-diol => H+ + lactaldehyde + NADH in the cytosol. MAR08508, encoded by ADHFE1 or ADH6 or PTGR3 or ADH1A or ADH7 or ADH1B or ADH5 or ADH4 or ADH1C. Closed in the default model.
- H+ + lactaldehyde + NADPH => NADP+ + propane-1,2-diol in the cytosol. MAR03855 (EC 1.1.1.21), encoded by AKR1B1 or AKR1B10. Closed in the default model.
- H2O + lactaldehyde + NAD+ => 2 H+ + L-lactate + NADH in the cytosol. MAR08503 (EC 1.2.1.4, 1.2.1.5), encoded by ALDH3B1 or ALDH3A2 or ALDH3A1 or ALDH3B2 or ALDH9A1 or ALDH7A1 or ALDH1A3. Closed in the default model.
- 2 ferricytochrome C [mitochondria] + L-lactate [cytosol] => 2 ferrocytochrome C [mitochondria] + 2 H+ [cytosol] + pyruvate [cytosol]. MAR08514 (EC 1.1.2.4), encoded by LDHD or CYB5D1. Closed in the default model.
- H+ + methylglyoxal + NADH => lactaldehyde + NAD+ in the cytosol. MAR03854 (EC 1.1.1.21), encoded by AKR1B1 or AKR1B10. Closed in the default model.
- H+ + methylglyoxal + NADPH => hydroxyacetone + NADP+ in the cytosol. MAR08497 (EC 1.1.1.21, 1.1.1.2), encoded by AKR7A2 or AKR1B1 or AKR1A1.
- H+ + hydroxyacetone + NADPH => NADP+ + propane-1,2-diol in the cytosol. MAR08500 (EC 1.1.1.21, 1.1.1.2), encoded by AKR7A2 or AKR1B1 or AKR1A1.
- H+ + methylglyoxal + NADPH => D-lactaldehyde + NADP+ in the cytosol. MAR08501 (EC 1.1.1.79, 1.1.1.81), encoded by GRHPR.
- H2O + lactaldehyde + NAD+ => 2 H+ + L-lactate + NADH in the mitochondria. MAR08506 (EC 1.2.1.3), encoded by ALDH3A2 or ALDH2 or ALDH1B1 or ALDH9A1 or ALDH7A1. Closed in the default model.
- (R)-S-lactoylglutathione + H2O => D-lactate + GSH + H+ in the mitochondria. MAR08511 (EC 3.1.2.6), encoded by HAGH or HAGHL.
- DHAP => methylglyoxal + Pi in the cytosol. MAR08516, encoded by AUH. Closed in the default model.
- GAP => methylglyoxal + Pi in the cytosol. MAR08517 (EC 4.2.3.3), no gene assigned. Closed in the default model.

Genes: ALDH3B1, ALDH3A1, ALDH3B2, ALDH1A3, GLO1, GLOD4, AKR1B1, AKR1B10, HAGH, HAGHL, LDHD, CYB5D1, ME2, ME3, RWDD2A, ME1, ACOT12, PCK1, PCK2, PC, PKM, PKLR, AKR7A2, AKR1A1, CYP2E1, GRHPR, ADHFE1, ADH6, ADH1A, ADH7, ADH1B, ADH5, ADH4, ADH1C, ALDH3A2, ALDH9A1, ALDH7A1, ALDH2, ALDH1B1, PTGR3, AUH, LDHB, LDHA, UEVLD, LDHC, LDHAL6A, LDHAL6B

Subsystem: Pyruvate metabolism